Nucleotide salvage pathway in Sarcina nov ERR2221284
Subsystem of AGORA2 Sarcina nov ERR2221284, a genome-scale metabolic model of Sarcina nov ERR2221284, version 2.01. It holds 4 reactions and 5 genes.

- Adenine + 5-Phospho-alpha-D-ribose 1-diphosphate => AMP + Diphosphate in the cytosol. Adenine Phosphoribosyltransferase (EC 2.4.2.7, 2.4.2.8), encoded by ERR2221284.contigs.RAST.CDS.2607.
- Guanine + 5-Phospho-alpha-D-ribose 1-diphosphate => GMP + Diphosphate in the cytosol. Guanine Phosphoribosyltransferase (EC 2.4.2.22, 2.4.2.7, 2.4.2.8), encoded by ERR2221284.contigs.RAST.CDS.2519 or ERR2221284.contigs.RAST.CDS.129.
- Hypoxanthine + 5-Phospho-alpha-D-ribose 1-diphosphate => IMP + Diphosphate in the cytosol. Hypoxanthine Phosphoribosyltransferase (Hypoxanthine) (EC 2.4.2.8), encoded by ERR2221284.contigs.RAST.CDS.129 or ERR2221284.contigs.RAST.CDS.2519.
- 5-Phospho-alpha-D-ribose 1-diphosphate + uracil => Diphosphate + UMP in the cytosol. uracil phosphoribosyltransferase (EC 2.4.2.9), encoded by (ERR2221284.contigs.RAST.CDS.2958 or ERR2221284.contigs.RAST.CDS.1150) and ERR2221284.contigs.RAST.CDS.1150.